764299.3 (emmamglass/ProbioticsAndWomensHealth): Glycolysis / Gluconeogenesis
Organism: Streptococcus ictaluri 707-05
25 reactions and 34 genes.
The model file names no subsystems; reactions are grouped by the subsystem or pathway that their identifiers have in BiGG, VMH, KEGG or MetaCyc, so a group may be only a fragment of its pathway.
The model names genes by KEGG entries, such as salx:SALLE_v1c03860. These are probably homologs, not this organism's own genes.

1. Phosphoglucomutase (rxn33867_c), EC 5.4.2.2, 5.4.2.5
   Glucose-1-phosphate ⇌ D-glucose-6-phosphate  (cytosol)
   Genes: salx:SALLE_v1c03860 or sdc:SDSE_1598 or sds:SDEG_1043

2. Glucose-6-Phosphate Isomerase (rxn34220_c), EC 5.1.3.15, 5.3.1.9
   D-glucose-6-phosphate ⇌ beta-D-Glucose 6-phosphate  (cytosol)
   Genes: splb:SFPGR_17730 or eri:EEI45_01100 or spi:MGAS10750_Spy0179

3. Salicin 6-phosphate glucohydrolase (rxn03482_c), EC 3.2.1.86
   Salicin-6P + H2O ⇌ Saligenin + beta-D-Glucose 6-phosphate  (cytosol)
   Genes: spb:M28_Spy1354

4. Arbutin 6-phosphate glucohydrolase (rxn03481_c), EC 3.2.1.86
   Arbutin-6P + H2O ⇌ Quinol + beta-D-Glucose 6-phosphate  (cytosol)
   Genes: spb:M28_Spy1354

5. Glucokinase (rxn33404_c), EC 2.7.1.1, 2.7.1.2
   ATP + beta-D-Glucose ⇌ ADP + H+ + beta-D-Glucose 6-phosphate  (cytosol)
   Genes: spm:spyM18_1546 or bce:BC0441 or lga:LGAS_0197 or myl:C3E77_01360 or pnr:AT302_01195

6. Glucose-6-Phosphate Isomerase (rxn33486_c), EC 5.3.1.9
   beta-D-Glucose 6-phosphate ⇌ D-fructose-6-phosphate  (cytosol)
   Genes: eri:EEI45_01100 or spi:MGAS10750_Spy0179

7. ALCOHOL-DEHYDROG-RXN (rxn38034_c), EC 1.1.1.1, 1.1.1.71
   Ethanol + NAD ⇌ NADH + H+ + Acetaldehyde  (cytosol)
   Genes: sik:K710_0073 or sezo:SeseC_00054

8. Enzyme N6-(Dihydrolipoyl)Lysine:Nad+ Oxidoreductase; Dihydrolipoyl Dehydrogenase (rxn31329_c), EC 1.8.1.4
   Dihydrolipoamide-E + NAD ⇌ Enzyme N6-(lipoyl)lysine + NADH + H+  (cytosol)
   Genes: cob:COB47_0652 or stg:MGAS15252_0782

9. DIHYDLIPACETRANS-RXN (rxn38077_c), EC 2.3.1.12
   Acetyl-CoA + Dihydrolipoamide ⇌ CoA + S-Acetyldihydrolipoamide  (cytosol)
   Genes: spyh:L897_03930

10. 2-(alpha-Hydroxyethyl)thiamine diphosphate:lipoamide (rxn34254_c), EC 1.2.4.1
   Lipoamide + 2-Hydroxyethyl-ThPP ⇌ TPP + S-Acetyldihydrolipoamide  (cytosol)
   Genes: spm:spyM18_1009 or ssr:SALIVB_1063

11. pyruvate dehydrogenase E1 component alpha subunit (rxn31361_c), EC 1.2.4.1, 2.2.1.6, 4.1.1.1
   Pyruvate + TPP + H+ → 2-Hydroxyethyl-ThPP + CO2  (cytosol)
   Genes: spm:spyM18_1009 or ssr:SALIVB_1063

12. Aldose 1-epimerase (rxn34185_c), EC 5.1.3.3
   D-Glucose ⇌ beta-D-Glucose  (cytosol)
   Genes: ssv:SSU98_0443

13. ATP:alpha-D-glucose 6-phosphotransferase (rxn38359_c), EC 2.7.1.1, 2.7.1.2
   ATP + ALPHA-D-GLUCOSE ⇌ ADP + H+ + 6-O-phosphonato-alpha-D-glucopyranose  (cytosol)
   Genes: spm:spyM18_1546 or bce:BC0441 or lga:LGAS_0197 or myl:C3E77_01360 or pnr:AT302_01195

14. RXN-6182 (rxn38399_c), EC 5.3.1.9
   6-O-phosphonato-alpha-D-glucopyranose ⇌ 6-O-phosphonato-beta-D-fructofuranose  (cytosol)
   Genes: eri:EEI45_01100 or spi:MGAS10750_Spy0179

15. D-fructose 1,6-diphosphatase (rxn30665_c), EC 3.1.3.11
   1,6-di-O-phosphonato-beta-D-fructofuranose + H2O ⇌ 6-O-phosphonato-beta-D-fructofuranose + Phosphate  (cytosol)
   Genes: sds:SDEG_0660

16. 6-phosphofructokinase (rxn38004_c), EC 2.7.1.11
   ATP + 6-O-phosphonato-beta-D-fructofuranose ⇌ ADP + H+ + 1,6-di-O-phosphonato-beta-D-fructofuranose  (cytosol)
   Genes: sds:SDEG_1095

17. 1,6-Diphosphofructose aldolase (rxn38097_c), EC 4.1.2.13
   1,6-di-O-phosphonato-beta-D-fructofuranose ⇌ Glycerone-phosphate + Glyceraldehyde3-phosphate  (cytosol)
   Genes: sds:SDEG_0308 or stk:STP_1424

18. Triosephosphate Isomerase (rxn33035_c), EC 5.3.1.1
   Glyceraldehyde3-phosphate ⇌ Glycerone-phosphate  (cytosol)
   Genes: sez:Sez_1321 or sda:GGS_0296

19. 3-phosphoglyceraldehyde dehydrogenase (rxn38113_c), EC 1.2.1.12, 1.2.1.59
   NAD + Phosphate + Glyceraldehyde3-phosphate ⇌ NADH + H+ + 1,3-Bisphospho-D-glycerate  (cytosol)
   Genes: sds:SDEG_1936

20. 3-PGK (rxn38257_c), EC 2.7.2.3
   ATP + 3-Phosphoglycerate ⇌ 1,3-Bisphospho-D-glycerate + ADP  (cytosol)
   Genes: dsd:GD606_04755 or sub:SUB1629

21. D-glyceraldehyde 3-phosphate:NADP+ oxidoreductase (rxn00779_c), EC 1.2.1.9
   H2O + NADP + Glyceraldehyde3-phosphate ⇌ NADPH + 2 H+ + 3-Phosphoglycerate  (cytosol)
   Genes: sds:SDEG_1419

22. 2-Phospho-D-glycerate 2,3-phosphomutase (rxn35234_c), EC 5.4.2.1, 5.4.2.11, 5.4.2.12
   3-Phosphoglycerate ⇌ 2-Phospho-D-glycerate  (cytosol)
   Genes: sez:Sez_0635

23. 14-3-2-protein (rxn37953_c), EC 4.2.1.11
   2-Phospho-D-glycerate ⇌ H2O + Phosphoenolpyruvate  (cytosol)
   Genes: spy:SPy_0731

24. ATP:pyruvate 2-O-phosphotransferase (rxn35242_c), EC 2.7.1.40
   ADP + Phosphoenolpyruvate + H+ ⇌ ATP + Pyruvate  (cytosol)
   Genes: sds:SDEG_1094

25. (S)-Lactate:NAD+ oxidoreductase (rxn34240_c), EC 1.1.1.27
   L-Lactate + NAD ⇌ NADH + Pyruvate + H+  (cytosol)
   Genes: sds:SDEG_0911